One subsystem of Halo-GEM_v1 (Halo-GEM), a genome-scale metabolic model of an organism that the file does not name: 14 reactions and 20 genes.

reaction | equation | compartment | EC | gene rule | PMID
Choline dehydrogenase | choline + NAD+ → betaine aldehyde + NADH + H+ | cytosol | 1.1.1.-, 1.1.1.1 | TD01GL002123 | -
Betaine-aldehyde dehydrogenase | betaine aldehyde + NAD+ + H2O → glycine betaine + NADH + 2 H+ | cytosol | 1.2.1.8 | TD01GL003288 or TD01GL003503 or TD01GL002122 | -
Betaine-aldehyde dehydrogenase | betaine aldehyde + NADP+ + H2O → glycine betaine + NADPH + 2 H+ | cytosol | 1.2.1.8 | TD01GL002122 | -
HCO3 equilibration reaction | CO2 + H2O ⇌ carbonic acid + H+ | cytosol | 4.2.1.1 | TD01GL001862 | -
Hydrogen peroxide reductase (thioredoxin) | hydrogen peroxide + Red-Thioredoxin → Ox-Thioredoxin + 2 H2O | cytosol | 1.11.1.16 | TD01GL002792 or (TD01GL001243 and TD01GL003088) | -
DsbD reductase | Red-Thioredoxin + Fused thiol:disulfide interchange protein (oxidized) → Ox-Thioredoxin + Fused thiol:disulfide interchange protein (reduced) | cytosol | - | TD01GL001243 and TD01GL002041 | -
Catalase | 2 hydrogen peroxide → oxygen + 2 H2O | cytosol | 1.11.1.21, 1.11.1.6 | TD01GL003441 or TD01GL001045 | -
Superoxide dismutase | 2 H+ + 2 superoxide → hydrogen peroxide + oxygen | cytosol | 1.15.1.1 | TD01GL000604 or TD01GL002253 | -
Glutaredoxin reductase | 2 glutathione + Glutaredoxin (oxidized) → glutathione disulfide + Glutaredoxin (reduced) | cytosol | 1.8.4.2 | TD01GL001265 or TD01GL001908 | -
Selenophosphate synthase | ATP + selenide + H2O → AMP + phosphate + selenophosphate | cytosol | 2.7.9.3 | TD01GL003193 | -
DsbC:glutathione thiotransferase | 2 glutathione + Protein disulfide isomerase II (oxidized) → glutathione disulfide + Protein disulfide isomerase II (reduced) | cytosol | - | TD01GL000468 | -
DsbG:glutathione thiotransferase | 2 glutathione + Periplasmic disulfide isomerase/thiol-disulphide oxidase (oxidized) → glutathione disulfide + Periplasmic disulfide isomerase/thiol-disulphide oxidase (reduced) | cytosol | - | TD01GL002578 | -
Glutathione peridoxase | 2 glutathione + hydrogen peroxide → glutathione disulfide + 2 H2O | cytosol | 1.11.1.9 | TD01GL002792 | -
NADH peroxidase | hydrogen peroxide + NADH + H+ → NAD+ + 2 H2O | cytosol | 1.11.1.1 | TD01GL001193 and TD01GL001194 | -

Subsystem: Unassigned